AGORA2 Cutibacterium acnes FZ1 2 0: Vitamin B6 metabolism
Organism: Cutibacterium acnes FZ1 2 0
10 reactions and 13 genes.

1. Erythrose 4-phosphate dehydrogenase, EC 1.2.1.72
   D-Erythrose 4-phosphate + H2O + NAD+ ⇌ 4-Phospho-D-erythronate + 2 H+ + NADH  (cytosol)
   Genes: 1276649.3.861.peg

2. Erythronate 4-phosphate (4per) dehydrogenase, EC 1.1.1.290
   4-Phospho-D-erythronate + NAD+ ⇌ H+ + NADH + 2-Oxo-3-hydroxy-4-phosphobutanoate  (cytosol)
   Genes: 1276649.3.1326_4.peg or 1276649.3.2319_4.peg

3. O-Phospho-4-hydroxy-L-threonine:2-oxoglutarate aminotransferase, EC 2.6.1.52
   L-glutamate + 2-Oxo-3-hydroxy-4-phosphobutanoate ⇌ 2-Oxoglutarate + O-Phospho-4-hydroxy-L-threonine  (cytosol)
   Genes: 1276649.3.509.peg

4. 4-Hydroxy-L-threonine synthase, EC 4.2.3.1
   H2O + O-Phospho-4-hydroxy-L-threonine → 4-Hydroxy-L-threonine + phosphate  (cytosol)
   Genes: WP_002518907.1 or TIA1EST31_RS04935

5. Pyridoxine biosynthesis glutamine amidotransferase, EC 2.4.2.-
   Glyceraldehyde 3-phosphate + L-glutamine + D-ribulose 5-phosphate(2-) → L-glutamate + 3 H2O + H+ + phosphate + Pyridoxal 5-phosphate  (cytosol)
   Genes: TIA1EST31_RS06345 or TIA1EST31_RS06350

6. Pyridoxamine Kinase, EC 2.7.1.35
   ATP + Pyridoxamine → ADP + H+ + Pyridoxamine 5-phosphate  (cytosol)
   Genes: (TIA1EST31_RS05080 or WP_002520548.1) or (TIA1EST31_RS04940 or WP_002517688.1)

7. Pyridoxamine 5-Phosphate Oxidase, EC 1.4.3.5
   H2O + O2 + Pyridoxamine 5-phosphate → Hydrogen peroxide + Ammonium + Pyridoxal 5-phosphate  (cytosol)
   Genes: WP_002514275.1

8. Pyridoxal Kinase, EC 2.7.1.35
   ATP + Pyridoxal → ADP + H+ + Pyridoxal 5-phosphate  (cytosol)
   Genes: (WP_002520548.1 or TIA1EST31_RS05080) or (TIA1EST31_RS04940 or WP_002517688.1)

9. Pyridoxine Kinase, EC 2.7.1.35
   ATP + Pyridoxine → ADP + H+ + Pyridoxine 5-phosphate  (cytosol)
   Genes: (WP_002520548.1 or TIA1EST31_RS05080) or (TIA1EST31_RS04940 or WP_002517688.1)

10. pyridoxine 5-phosphate oxidase (anaerboic, EC 1.4.3.5
   NAD+ + Pyridoxine 5-phosphate → H+ + NADH + Pyridoxal 5-phosphate  (cytosol)